Cell Envelope Biosynthesis in an organism or community that the file does not name
Subsystem of 139 (SBRG/bigg_models), a genome-scale metabolic model of an organism or community that the file does not name. It holds 128 reactions and 46 genes.

1. 3-oxoacyl-[acyl-carrier-protein] reductase (n-C4:0) (3OAR40), EC 1.1.1.100
   H+ + Nicotinamide adenine dinucleotide phosphate - reduced + Acetoacetyl-ACP <-> Nicotinamide adenine dinucleotide phosphate + (3R)-3-Hydroxyacyl-[acyl-carrier protein]  (cytosol)
   Genes: ECO111_1370

2. 3-hydroxyacyl-[acyl-carrier-protein] dehydratase (n-C4:0) (3HAD40), EC 4.2.1.58
   (3R)-3-Hydroxyacyl-[acyl-carrier protein] -> H2O + But-2-enoyl-[acyl-carrier protein]  (cytosol)
   Genes: ECO111_1022 or ECO111_0181

3. Enoyl-[acyl-carrier-protein] reductase (NADH) (n-C4:0) (EAR40x), EC 2.3.1.-
   H+ + But-2-enoyl-[acyl-carrier protein] + Nicotinamide adenine dinucleotide - reduced -> Nicotinamide adenine dinucleotide + Butyryl-ACP (n-C4:0ACP)  (cytosol)
   Genes: ECO111_1671

4. 3-oxoacyl-[acyl-carrier-protein] synthase (n-C6:0) (3OAS60), EC 2.3.1.86
   Malonyl-[acyl-carrier protein] + Butyryl-ACP (n-C4:0ACP) + H+ -> CO2 + acyl carrier protein + 3-Oxohexanoyl-[acyl-carrier protein]  (cytosol)
   Genes: ECO111_1372 or ECO111_3071

5. 3-oxoacyl-[acyl-carrier-protein] reductase (n-C6:0) (3OAR60), EC 1.1.1.100, 2.3.1.-, 2.3.1.85
   H+ + Nicotinamide adenine dinucleotide phosphate - reduced + 3-Oxohexanoyl-[acyl-carrier protein] <-> Nicotinamide adenine dinucleotide phosphate + (R)-3-Hydroxyhexanoyl-[acyl-carrier protein]  (cytosol)
   Genes: ECO111_1370

6. 3-hydroxyacyl-[acyl-carrier-protein] dehydratase (n-C6:0) (3HAD60), EC 2.3.1.-, 2.3.1.85, 2.3.1.86
   (R)-3-Hydroxyhexanoyl-[acyl-carrier protein] -> H2O + trans-Hex-2-enoyl-[acyl-carrier protein]  (cytosol)
   Genes: ECO111_1022 or ECO111_0181

7. Enoyl-[acyl-carrier-protein] reductase (NADH) (n-C6:0) (EAR60x), EC 2.3.1.-
   H+ + trans-Hex-2-enoyl-[acyl-carrier protein] + Nicotinamide adenine dinucleotide - reduced -> Nicotinamide adenine dinucleotide + Hexanoyl-ACP (n-C6:0ACP)  (cytosol)
   Genes: ECO111_1671

8. 3-oxoacyl-[acyl-carrier-protein] synthase (n-C8:0) (3OAS80), EC 2.3.1.86
   Hexanoyl-ACP (n-C6:0ACP) + Malonyl-[acyl-carrier protein] + H+ -> acyl carrier protein + 3-Oxooctanoyl-[acyl-carrier protein] + CO2  (cytosol)
   Genes: ECO111_3071 or ECO111_1372

9. 3-oxoacyl-[acyl-carrier-protein] reductase (n-C8:0) (3OAR80), EC 1.1.1.100, 2.3.1.-, 2.3.1.85
   3-Oxooctanoyl-[acyl-carrier protein] + H+ + Nicotinamide adenine dinucleotide phosphate - reduced <-> Nicotinamide adenine dinucleotide phosphate + (R)-3-Hydroxyoctanoyl-[acyl-carrier protein]  (cytosol)
   Genes: ECO111_1370

10. 3-hydroxyacyl-[acyl-carrier-protein] dehydratase (n-C8:0) (3HAD80), EC 2.3.1.-, 2.3.1.85, 2.3.1.86
   (R)-3-Hydroxyoctanoyl-[acyl-carrier protein] -> trans-Oct-2-enoyl-[acyl-carrier protein] + H2O  (cytosol)
   Genes: ECO111_1022 or ECO111_0181

11. Enoyl-[acyl-carrier-protein] reductase (NADH) (n-C8:0) (EAR80x), EC 2.3.1.-
   trans-Oct-2-enoyl-[acyl-carrier protein] + H+ + Nicotinamide adenine dinucleotide - reduced -> Octanoyl-ACP (n-C8:0ACP) + Nicotinamide adenine dinucleotide  (cytosol)
   Genes: ECO111_1671

12. 3-oxoacyl-[acyl-carrier-protein] synthase (n-C10:0) (3OAS100), EC 2.3.1.86
   Octanoyl-ACP (n-C8:0ACP) + Malonyl-[acyl-carrier protein] + H+ -> CO2 + 3-Oxodecanoyl-[acyl-carrier protein] + acyl carrier protein  (cytosol)
   Genes: ECO111_3071 or ECO111_1372

13. 3-oxoacyl-[acyl-carrier-protein] reductase (n-C10:0) (3OAR100), EC 1.1.1.100, 2.3.1.-, 2.3.1.85
   H+ + Nicotinamide adenine dinucleotide phosphate - reduced + 3-Oxodecanoyl-[acyl-carrier protein] <-> Nicotinamide adenine dinucleotide phosphate + (R)-3-Hydroxydecanoyl-[acyl-carrier protein]  (cytosol)
   Genes: ECO111_1370

14. 3-hydroxyacyl-[acyl-carrier-protein] dehydratase (n-C10:0) (3HAD100), EC 2.3.1.-, 2.3.1.85, 2.3.1.86
   (R)-3-Hydroxydecanoyl-[acyl-carrier protein] -> H2O + trans-Dec-2-enoyl-[acyl-carrier protein]  (cytosol)
   Genes: ECO111_1022 or ECO111_0181

15. Enoyl-[acyl-carrier-protein] reductase (NADH) (n-C10:0) (EAR100x), EC 2.3.1.-
   trans-Dec-2-enoyl-[acyl-carrier protein] + H+ + Nicotinamide adenine dinucleotide - reduced -> Nicotinamide adenine dinucleotide + Decanoyl-ACP (n-C10:0ACP)  (cytosol)
   Genes: ECO111_1671

16. 3-oxoacyl-[acyl-carrier-protein] synthase (n-C12:0) (3OAS120), EC 2.3.1.86
   Decanoyl-ACP (n-C10:0ACP) + Malonyl-[acyl-carrier protein] + H+ -> CO2 + acyl carrier protein + 3-Oxododecanoyl-[acyl-carrier protein]  (cytosol)
   Genes: ECO111_1372 or ECO111_3071

17. 3-oxoacyl-[acyl-carrier-protein] reductase (n-C12:0) (3OAR120), EC 1.1.1.100, 2.3.1.-, 2.3.1.85
   H+ + 3-Oxododecanoyl-[acyl-carrier protein] + Nicotinamide adenine dinucleotide phosphate - reduced <-> Nicotinamide adenine dinucleotide phosphate + (R)-3-Hydroxydodecanoyl-[acyl-carrier protein]  (cytosol)
   Genes: ECO111_1370

18. 3-hydroxyacyl-[acyl-carrier-protein] dehydratase (n-C12:0) (3HAD120), EC 2.3.1.-, 2.3.1.85, 2.3.1.86
   (R)-3-Hydroxydodecanoyl-[acyl-carrier protein] -> trans-Dodec-2-enoyl-[acyl-carrier protein] + H2O  (cytosol)
   Genes: ECO111_0181 or ECO111_1022

19. Enoyl-[acyl-carrier-protein] reductase (NADH) (n-C12:0) (EAR120x), EC 2.3.1.-
   H+ + Nicotinamide adenine dinucleotide - reduced + trans-Dodec-2-enoyl-[acyl-carrier protein] -> Nicotinamide adenine dinucleotide + Dodecanoyl-ACP (n-C12:0ACP)  (cytosol)
   Genes: ECO111_1671

20. 3-oxoacyl-[acyl-carrier-protein] synthase (n-C14:0) (3OAS140), EC 2.3.1.86
   Malonyl-[acyl-carrier protein] + H+ + Dodecanoyl-ACP (n-C12:0ACP) -> 3-Oxotetradecanoyl-[acyl-carrier protein] + acyl carrier protein + CO2  (cytosol)
   Genes: ECO111_3071 or ECO111_1372

21. 3-oxoacyl-[acyl-carrier-protein] reductase (n-C14:0) (3OAR140), EC 1.1.1.100, 2.3.1.-, 2.3.1.85
   3-Oxotetradecanoyl-[acyl-carrier protein] + H+ + Nicotinamide adenine dinucleotide phosphate - reduced <-> Nicotinamide adenine dinucleotide phosphate + (R)-3-Hydroxytetradecanoyl-[acyl-carrier protein]  (cytosol)
   Genes: ECO111_1370

22. 3-hydroxyacyl-[acyl-carrier-protein] dehydratase (n-C14:0) (3HAD140), EC 2.3.1.-, 2.3.1.85, 2.3.1.86
   (R)-3-Hydroxytetradecanoyl-[acyl-carrier protein] -> H2O + trans-Tetradec-2-enoyl-[acyl-carrier protein]  (cytosol)
   Genes: ECO111_1022 or ECO111_0181

23. Enoyl-[acyl-carrier-protein] reductase (NADH) (n-C14:0) (EAR140x), EC 2.3.1.-
   H+ + trans-Tetradec-2-enoyl-[acyl-carrier protein] + Nicotinamide adenine dinucleotide - reduced -> Myristoyl-ACP (n-C14:0ACP) + Nicotinamide adenine dinucleotide  (cytosol)
   Genes: ECO111_1671

24. 3-oxoacyl-[acyl-carrier-protein] synthase (n-C16:0) (3OAS160), EC 2.3.1.86
   Myristoyl-ACP (n-C14:0ACP) + H+ + Malonyl-[acyl-carrier protein] -> 3-Oxohexadecanoyl-[acyl-carrier protein] + CO2 + acyl carrier protein  (cytosol)
   Genes: ECO111_3071 or ECO111_1372

25. 3-oxoacyl-[acyl-carrier-protein] reductase (n-C16:0) (3OAR160), EC 1.1.1.100, 2.3.1.-, 2.3.1.85
   H+ + 3-Oxohexadecanoyl-[acyl-carrier protein] + Nicotinamide adenine dinucleotide phosphate - reduced <-> Nicotinamide adenine dinucleotide phosphate + R-3-hydroxypalmitoyl-[acyl-carrier protein]  (cytosol)
   Genes: ECO111_1370

26. 3-hydroxyacyl-[acyl-carrier-protein] dehydratase (n-C16:0) (3HAD160), EC 2.3.1.-, 2.3.1.85, 2.3.1.86
   R-3-hydroxypalmitoyl-[acyl-carrier protein] -> trans-Hexadec-2-enoyl-[acyl-carrier protein] + H2O  (cytosol)
   Genes: ECO111_1022 or ECO111_0181

27. Enoyl-[acyl-carrier-protein] reductase (NADH) (n-C16:0) (EAR160x), EC 1.3.1.9
   trans-Hexadec-2-enoyl-[acyl-carrier protein] + H+ + Nicotinamide adenine dinucleotide - reduced -> Nicotinamide adenine dinucleotide + Palmitoyl-ACP (n-C16:0ACP)  (cytosol)
   Genes: ECO111_1671

28. 3-oxoacyl-[acyl-carrier-protein] synthase (n-C18:0) (3OAS180), EC 2.3.1.41
   Malonyl-[acyl-carrier protein] + H+ + Palmitoyl-ACP (n-C16:0ACP) -> CO2 + 3-Oxooctadecanoyl-[acyl-carrier protein] + acyl carrier protein  (cytosol)
   Genes: ECO111_1372 or ECO111_3071

29. 3-oxoacyl-[acyl-carrier-protein] reductase (n-C18:0) (3OAR180), EC 1.1.1.100
   H+ + 3-Oxooctadecanoyl-[acyl-carrier protein] + Nicotinamide adenine dinucleotide phosphate - reduced <-> Nicotinamide adenine dinucleotide phosphate + (R)-3-Hydroxyoctadecanoyl-[acyl-carrier protein]  (cytosol)
   Genes: ECO111_1370

30. 3-hydroxyacyl-[acyl-carrier-protein] dehydratase (n-C18:0) (3HAD180), EC 2.3.1.-, 4.2.1.-, 4.2.1.61
   (R)-3-Hydroxyoctadecanoyl-[acyl-carrier protein] -> H2O + trans-octadec-2-enoyl-[acyl-carrier protein]  (cytosol)
   Genes: ECO111_1022 or ECO111_0181

31. Enoyl-[acyl-carrier-protein] reductase (NADH) (n-C18:0) (EAR180x), EC 1.3.1.9
   Nicotinamide adenine dinucleotide - reduced + H+ + trans-octadec-2-enoyl-[acyl-carrier protein] -> Octadecanoyl-ACP (n-C18:0ACP) + Nicotinamide adenine dinucleotide  (cytosol)
   Genes: ECO111_1671

32. Enoyl-[acyl-carrier-protein] reductase (NADPH) (n-C18:0) (EAR180y), EC 1.3.1.10
   H+ + trans-octadec-2-enoyl-[acyl-carrier protein] + Nicotinamide adenine dinucleotide phosphate - reduced -> Nicotinamide adenine dinucleotide phosphate + Octadecanoyl-ACP (n-C18:0ACP)  (cytosol)
   Genes: ECO111_1671

33. Acyl-[acyl-carrier-protein] synthetase (n-C14:0) (AACPS1), EC 6.2.1.20
   ATP + tetradecanoate (n-C14:0) + acyl carrier protein -> Myristoyl-ACP (n-C14:0ACP) + Diphosphate + AMP  (cytosol)
   Genes: ECO111_3565 and ECO111_1371

34. Fatty-acyl-ACP hydrolase (FA140ACPHi), EC 3.1.2.14
   Myristoyl-ACP (n-C14:0ACP) + H2O -> H+ + tetradecanoate (n-C14:0) + acyl carrier protein  (cytosol)
   Genes: ECO111_0434

35. Acyl-[acyl-carrier-protein] synthetase  (n-C14:1) (AACPS2), EC 6.2.1.20
   acyl carrier protein + ATP + tetradecenoate (n-C14:1) -> cis-tetradec-7-enoyl-[acyl-carrier protein] (n-C14:1) + AMP + Diphosphate  (cytosol)
   Genes: ECO111_3565 and ECO111_1371

36. 3-oxoacyl-[acyl-carrier-protein] synthase (n-C16:1) (3OAS161), EC 2.3.1.41
   Malonyl-[acyl-carrier protein] + H+ + cis-tetradec-7-enoyl-[acyl-carrier protein] (n-C14:1) -> CO2 + 3-oxo-cis-palm-9-eoyl-[acyl-carrier protein] + acyl carrier protein  (cytosol)
   Genes: ECO111_3071

37. 3-oxoacyl-[acyl-carrier-protein] reductase (n-C16:1) (3OAR161), EC 1.1.1.100
   H+ + 3-oxo-cis-palm-9-eoyl-[acyl-carrier protein] + Nicotinamide adenine dinucleotide phosphate - reduced -> Nicotinamide adenine dinucleotide phosphate + (R)-3-hydroxy-cis-palm-9-eoyl-[acyl-carrier protein]  (cytosol)
   Genes: ECO111_1370

38. 3-hydroxyacyl-[acyl-carrier-protein] dehydratase (n-C16:1) (3HAD161), EC 4.2.1.61
   (R)-3-hydroxy-cis-palm-9-eoyl-[acyl-carrier protein] -> H2O + trans-3-cis-9-palmitoleoyl-[acyl-carrier protein]  (cytosol)
   Genes: ECO111_0181 or ECO111_1022

39. Enoyl-[acyl-carrier-protein] reductase (NADH) (n-C16:1) (EAR161x), EC 1.3.1.9
   H+ + trans-3-cis-9-palmitoleoyl-[acyl-carrier protein] + Nicotinamide adenine dinucleotide - reduced -> cis-hexadec-9-enoyl-[acyl-carrier protein] (n-C16:1) + Nicotinamide adenine dinucleotide  (cytosol)
   Genes: ECO111_1671

40. 3-oxoacyl-[acyl-carrier-protein] synthase (n-C18:1) (3OAS181), EC 2.3.1.179
   H+ + Malonyl-[acyl-carrier protein] + cis-hexadec-9-enoyl-[acyl-carrier protein] (n-C16:1) -> CO2 + acyl carrier protein + 3-oxo-cis-vacc-11-enoyl-[acyl-carrier protein]  (cytosol)
   Genes: ECO111_1372

41. 3-oxoacyl-[acyl-carrier-protein] reductase (n-C18:1) (3OAR181), EC 1.1.1.100
   H+ + Nicotinamide adenine dinucleotide phosphate - reduced + 3-oxo-cis-vacc-11-enoyl-[acyl-carrier protein] -> Nicotinamide adenine dinucleotide phosphate + (R)-3-hydroxy-cis-vacc-11-enoyl-[acyl-carrier protein]  (cytosol)
   Genes: ECO111_1370

42. 3-hydroxyacyl-[acyl-carrier-protein] dehydratase (n-C18:1) (3HAD181), EC 4.2.1.61
   (R)-3-hydroxy-cis-vacc-11-enoyl-[acyl-carrier protein] -> trans-3-cis-11-vacceoyl-[acyl-carrier protein] + H2O  (cytosol)
   Genes: ECO111_1022 or ECO111_0181

43. Enoyl-[acyl-carrier-protein] reductase (NADH) (n-C18:1) (EAR181x), EC 1.3.1.9
   trans-3-cis-11-vacceoyl-[acyl-carrier protein] + H+ + Nicotinamide adenine dinucleotide - reduced -> cis-octadec-11-enoyl-[acyl-carrier protein] (n-C18:1) + Nicotinamide adenine dinucleotide  (cytosol)
   Genes: ECO111_1671

44. Enoyl-[acyl-carrier-protein] reductase (NADPH) (n-C18:1) (EAR181y), EC 1.3.1.10
   trans-3-cis-11-vacceoyl-[acyl-carrier protein] + H+ + Nicotinamide adenine dinucleotide phosphate - reduced -> Nicotinamide adenine dinucleotide phosphate + cis-octadec-11-enoyl-[acyl-carrier protein] (n-C18:1)  (cytosol)
   Genes: ECO111_1671

45. Acyl-[acyl-carrier-protein] synthetase  (n-C16:0) (AACPS3), EC 6.2.1.20
   ATP + Hexadecanoate (n-C16:0) + acyl carrier protein -> Diphosphate + AMP + Palmitoyl-ACP (n-C16:0ACP)  (cytosol)
   Genes: ECO111_3565 and ECO111_1371

46. Fatty-acyl-ACP hydrolase (FA160ACPHi), EC 3.1.2.14
   Palmitoyl-ACP (n-C16:0ACP) + H2O -> H+ + Hexadecanoate (n-C16:0) + acyl carrier protein  (cytosol)
   Genes: ECO111_0434

47. Acyl-[acyl-carrier-protein] synthetase  (n-C16:1) (AACPS4)
   ATP + acyl carrier protein + Hexadecenoate (n-C16:1) -> Diphosphate + AMP + cis-hexadec-9-enoyl-[acyl-carrier protein] (n-C16:1)  (cytosol)
   Genes: ECO111_3565 and ECO111_1371

48. Fatty-acyl-ACP hydrolase (FA161ACPHi), EC 3.1.2.14
   cis-hexadec-9-enoyl-[acyl-carrier protein] (n-C16:1) + H2O -> Hexadecenoate (n-C16:1) + H+ + acyl carrier protein  (cytosol)
   Genes: ECO111_0434

49. Acyl-[acyl-carrier-protein] synthetase  (n-C18:1) (AACPS5)
   octadecenoate (n-C18:1) + ATP + acyl carrier protein -> Diphosphate + AMP + cis-octadec-11-enoyl-[acyl-carrier protein] (n-C18:1)  (cytosol)
   Genes: ECO111_3565 and ECO111_1371

50. Acyl-[acyl-carrier-protein] synthetase  (n-C18:0) (AACPS6), EC 6.2.1.20
   ATP + octadecanoate (n-C18:0) + acyl carrier protein -> Diphosphate + Octadecanoyl-ACP (n-C18:0ACP) + AMP  (cytosol)
   Genes: ECO111_3565 and ECO111_1371

51. Acyl-[acyl-carrier-protein] synthetase  (n-C12:0) (AACPS7), EC 6.2.1.
   Dodecanoate (n-C12:0) + ATP + acyl carrier protein -> Diphosphate + AMP + Dodecanoyl-ACP (n-C12:0ACP)  (cytosol)
   Genes: ECO111_3565 and ECO111_1371

52. Fatty-acyl-ACP hydrolase (FA120ACPHi), EC 3.1.2.21
   H2O + Dodecanoyl-ACP (n-C12:0ACP) -> acyl carrier protein + Dodecanoate (n-C12:0) + H+  (cytosol)
   Genes: ECO111_0434

53. Acyl-[acyl-carrier-protein] synthetase  (n-C10:0) (AACPS8), EC 6.2.1.20
   acyl carrier protein + Decanoate (n-C10:0) + ATP -> Diphosphate + Decanoyl-ACP (n-C10:0ACP) + AMP  (cytosol)
   Genes: ECO111_3565 and ECO111_1371

54. Fatty-acyl-ACP hydrolase (FA100ACPHi), EC 3.1.2.21
   Decanoyl-ACP (n-C10:0ACP) + H2O -> Decanoate (n-C10:0) + H+ + acyl carrier protein  (cytosol)
   Genes: ECO111_0434

55. Acyl-[acyl-carrier-protein] synthetase  (n-C8:0) (AACPS9), EC 6.2.1.
   octanoate (n-C8:0) + ATP + acyl carrier protein -> Octanoyl-ACP (n-C8:0ACP) + Diphosphate + AMP  (cytosol)
   Genes: ECO111_3565 and ECO111_1371

56. Fatty-acyl-ACP hydrolase (FA80ACPHi), EC 3.1.2.21
   Octanoyl-ACP (n-C8:0ACP) + H2O -> acyl carrier protein + octanoate (n-C8:0) + H+  (cytosol)
   Genes: ECO111_0434

57. Enoyl-[acyl-carrier-protein] reductase (NADPH) (n-C16:1) (EAR161y), EC 1.3.1.10
   H+ + trans-3-cis-9-palmitoleoyl-[acyl-carrier protein] + Nicotinamide adenine dinucleotide phosphate - reduced -> Nicotinamide adenine dinucleotide phosphate + cis-hexadec-9-enoyl-[acyl-carrier protein] (n-C16:1)  (cytosol)
   Genes: ECO111_1671

58. Fatty-acyl-ACP hydrolase (FA141ACPHi), EC 3.1.2.14
   cis-tetradec-7-enoyl-[acyl-carrier protein] (n-C14:1) + H2O -> H+ + acyl carrier protein + tetradecenoate (n-C14:1)  (cytosol)
   Genes: ECO111_0434

59. Enoyl-[acyl-carrier-protein] reductase (NADPH) (n-C16:0) (EAR160y), EC 1.3.1.10
   trans-Hexadec-2-enoyl-[acyl-carrier protein] + H+ + Nicotinamide adenine dinucleotide phosphate - reduced -> Nicotinamide adenine dinucleotide phosphate + Palmitoyl-ACP (n-C16:0ACP)  (cytosol)
   Genes: ECO111_1671

60. Enoyl-[acyl-carrier-protein] reductase (NADPH) (n-C14:0) (EAR140y), EC 2.3.1.86
   H+ + trans-Tetradec-2-enoyl-[acyl-carrier protein] + Nicotinamide adenine dinucleotide phosphate - reduced -> Myristoyl-ACP (n-C14:0ACP) + Nicotinamide adenine dinucleotide phosphate  (cytosol)
   Genes: ECO111_1671

61. Enoyl-[acyl-carrier-protein] reductase (NADPH) (n-C12:0) (EAR120y), EC 2.3.1.86
   H+ + Nicotinamide adenine dinucleotide phosphate - reduced + trans-Dodec-2-enoyl-[acyl-carrier protein] -> Nicotinamide adenine dinucleotide phosphate + Dodecanoyl-ACP (n-C12:0ACP)  (cytosol)
   Genes: ECO111_1671

62. Enoyl-[acyl-carrier-protein] reductase (NADPH) (n-C10:0) (EAR100y), EC 2.3.1.86
   trans-Dec-2-enoyl-[acyl-carrier protein] + H+ + Nicotinamide adenine dinucleotide phosphate - reduced -> Nicotinamide adenine dinucleotide phosphate + Decanoyl-ACP (n-C10:0ACP)  (cytosol)
   Genes: ECO111_1671

63. Trans-2-decenoyl-ACP isomerase (T2DECAI)
   trans-Dec-2-enoyl-[acyl-carrier protein] <-> cis-dec-3-enoyl-[acyl-carrier protein] (n-C10:1)  (cytosol)
   Genes: ECO111_1022

64. 3-oxoacyl-[acyl-carrier-protein] synthase (n-C12:1) (3OAS121), EC 2.3.1.41
   H+ + Malonyl-[acyl-carrier protein] + cis-dec-3-enoyl-[acyl-carrier protein] (n-C10:1) -> 3-oxo-cis-dodec-5-enoyl-[acyl-carrier protein] + CO2 + acyl carrier protein  (cytosol)
   Genes: ECO111_3071

65. 3-oxoacyl-[acyl-carrier-protein] reductase (n-C12:1) (3OAR121), EC 1.1.1.100
   H+ + Nicotinamide adenine dinucleotide phosphate - reduced + 3-oxo-cis-dodec-5-enoyl-[acyl-carrier protein] -> Nicotinamide adenine dinucleotide phosphate + (R)-3-hydroxy-cis-dodec-5-enoyl-[acyl-carrier protein]  (cytosol)
   Genes: ECO111_1370

66. 3-hydroxyacyl-[acyl-carrier-protein] dehydratase (n-C12:1) (3HAD121), EC 4.2.1.61
   (R)-3-hydroxy-cis-dodec-5-enoyl-[acyl-carrier protein] -> H2O + trans-3-cis-5-dodecenoyl-[acyl-carrier protein]  (cytosol)
   Genes: ECO111_0181 or ECO111_1022

67. Enoyl-[acyl-carrier-protein] reductase (NADH) (n-C12:1) (EAR121x), EC 1.3.1.9
   H+ + Nicotinamide adenine dinucleotide - reduced + trans-3-cis-5-dodecenoyl-[acyl-carrier protein] -> cis-dodec-5-enoyl-[acyl-carrier protein] (n-C12:1) + Nicotinamide adenine dinucleotide  (cytosol)
   Genes: ECO111_1671

68. 3-oxoacyl-[acyl-carrier-protein] synthase (n-C14:1) (3OAS141), EC 2.3.1.41
   cis-dodec-5-enoyl-[acyl-carrier protein] (n-C12:1) + H+ + Malonyl-[acyl-carrier protein] -> 3-oxo-cis-myristol-7-eoyl-[acyl-carrier protein] + CO2 + acyl carrier protein  (cytosol)
   Genes: ECO111_3071

69. 3-oxoacyl-[acyl-carrier-protein] reductase (n-C14:1) (3OAR141), EC 1.1.1.100
   H+ + Nicotinamide adenine dinucleotide phosphate - reduced + 3-oxo-cis-myristol-7-eoyl-[acyl-carrier protein] -> Nicotinamide adenine dinucleotide phosphate + (R)-3-hydroxy-cis-myristol-7-eoyl-[acyl-carrier protein]  (cytosol)
   Genes: ECO111_1370

70. 3-hydroxyacyl-[acyl-carrier-protein] dehydratase (n-C14:1) (3HAD141), EC 4.2.1.61
   (R)-3-hydroxy-cis-myristol-7-eoyl-[acyl-carrier protein] -> H2O + trans-3-cis-7-myristoleoyl-[acyl-carrier protein]  (cytosol)
   Genes: ECO111_1022 or ECO111_0181

71. Enoyl-[acyl-carrier-protein] reductase (NADH) (n-C14:1) (EAR141x), EC 1.3.1.9
   Nicotinamide adenine dinucleotide - reduced + H+ + trans-3-cis-7-myristoleoyl-[acyl-carrier protein] -> cis-tetradec-7-enoyl-[acyl-carrier protein] (n-C14:1) + Nicotinamide adenine dinucleotide  (cytosol)
   Genes: ECO111_1671

72. Enoyl-[acyl-carrier-protein] reductase (NADPH) (n-C14:1) (EAR141y), EC 1.3.1.10
   trans-3-cis-7-myristoleoyl-[acyl-carrier protein] + H+ + Nicotinamide adenine dinucleotide phosphate - reduced -> Nicotinamide adenine dinucleotide phosphate + cis-tetradec-7-enoyl-[acyl-carrier protein] (n-C14:1)  (cytosol)
   Genes: ECO111_1671

73. Enoyl-[acyl-carrier-protein] reductase (NADPH) (n-C12:1) (EAR121y), EC 1.3.1.10
   H+ + trans-3-cis-5-dodecenoyl-[acyl-carrier protein] + Nicotinamide adenine dinucleotide phosphate - reduced -> Nicotinamide adenine dinucleotide phosphate + cis-dodec-5-enoyl-[acyl-carrier protein] (n-C12:1)  (cytosol)
   Genes: ECO111_1671

74. Enoyl-[acyl-carrier-protein] reductase (NADPH) (n-C8:0) (EAR80y), EC 2.3.1.86
   H+ + trans-Oct-2-enoyl-[acyl-carrier protein] + Nicotinamide adenine dinucleotide phosphate - reduced -> Nicotinamide adenine dinucleotide phosphate + Octanoyl-ACP (n-C8:0ACP)  (cytosol)
   Genes: ECO111_1671

75. Enoyl-[acyl-carrier-protein] reductase (NADPH) (n-C6:0) (EAR60y), EC 2.3.1.86
   H+ + trans-Hex-2-enoyl-[acyl-carrier protein] + Nicotinamide adenine dinucleotide phosphate - reduced -> Hexanoyl-ACP (n-C6:0ACP) + Nicotinamide adenine dinucleotide phosphate  (cytosol)
   Genes: ECO111_1671

76. Enoyl-[acyl-carrier-protein] reductase (NADPH) (n-C4:0) (EAR40y), EC 2.3.1.86
   But-2-enoyl-[acyl-carrier protein] + Nicotinamide adenine dinucleotide phosphate - reduced + H+ -> Nicotinamide adenine dinucleotide phosphate + Butyryl-ACP (n-C4:0ACP)  (cytosol)
   Genes: ECO111_1671

77. D-alanine-D-alanine ligase (reversible) (ALAALAr), EC 6.3.2.4
   ATP + 2 D-Alanine <-> ADP + H+ + Phosphate + D-Alanyl-D-alanine  (cytosol)
   Genes: ECO111_0411 or ECO111_0095

78. UDP-N-acetylmuramoyl-L-alanyl-D-glutamyl-meso-2,6-diaminopimeloyl-D-alanyl-D-alanine synthetase (UGMDDS), EC 6.3.2.10
   D-Alanyl-D-alanine + ATP + UDP-N-acetylmuramoyl-L-alanyl-D-gamma-glutamyl-meso-2,6-diaminopimelate -> ADP + UDP-N-acetylmuramoyl-L-alanyl-D-glutamyl-meso-2,6-diaminopimeloyl-D-alanyl-D-alanine + Phosphate + H+  (cytosol)
   Genes: ECO111_0089

79. Phospho-N-acetylmuramoyl-pentapeptide-transferase (meso-2,6-diaminopimelate) (PAPPT3), EC 2.7.8.13
   Undecaprenyl phosphate + UDP-N-acetylmuramoyl-L-alanyl-D-glutamyl-meso-2,6-diaminopimeloyl-D-alanyl-D-alanine -> Undecaprenyl-diphospho-N-acetylmuramoyl-L-alanyl-D-glutamyl-meso-2,6-diaminopimeloyl-D-alanyl-D-alanine + UMP  (cytosol)
   Genes: ECO111_0090

80. UDP-N-acetylglucosamine-N-acetylmuramyl-(pentapeptide)pyrophosphoryl-undecaprenol N-acetylglucosamine transferase (UAGPT3), EC 2.4.1.227
   UDP-N-acetyl-D-glucosamine + Undecaprenyl-diphospho-N-acetylmuramoyl-L-alanyl-D-glutamyl-meso-2,6-diaminopimeloyl-D-alanyl-D-alanine -> UDP + H+ + Undecaprenyl-diphospho-N-acetylmuramoyl-(N-acetylglucosamine)-L-ala-D-glu-meso-2,6-diaminopimeloyl-D-ala-D-ala  (cytosol)
   Genes: ECO111_0093

81. Ethanolamine ammonia-lyase (ETHAAL), EC 4.3.1.7
   Ethanolamine -> Ammonium + Acetaldehyde  (cytosol)
   Genes: ECO111_3169 and ECO111_3170

82. Fatty-acid-CoA ligase (decanoate transport via vectoral Co-A coupling) (FACOAL100t2pp)
   ATP [cytosol] + Decanoate (n-C10:0) [periplasm] + H+ [periplasm] + Coenzyme A [cytosol] -> Decanoyl-CoA (n-C10:0CoA) [cytosol] + Diphosphate [cytosol] + H+ [cytosol] + AMP [cytosol]
   Genes: ECO111_2311 or ECO111_2171

83. Fatty-acid-CoA thioesterase (decanoate) (FACOAE100), EC 3.1.2.2
   Decanoyl-CoA (n-C10:0CoA) + H2O -> Coenzyme A + H+ + Decanoate (n-C10:0)  (cytosol)
   Genes: ECO111_0485

84. Fatty-acid-CoA ligase (dodecanoate transport via vectoral Co-A coupling) (FACOAL120t2pp)
   ATP [cytosol] + Dodecanoate (n-C12:0) [periplasm] + Coenzyme A [cytosol] + H+ [periplasm] -> H+ [cytosol] + AMP [cytosol] + Dodecanoyl-CoA (n-C12:0CoA) [cytosol] + Diphosphate [cytosol]
   Genes: ECO111_2171 or ECO111_2311

85. Fatty-acid-CoA thioesterase (dodecanoate) (FACOAE120), EC 3.1.2.2
   H2O + Dodecanoyl-CoA (n-C12:0CoA) -> Dodecanoate (n-C12:0) + H+ + Coenzyme A  (cytosol)
   Genes: ECO111_0485

86. Fatty-acid-CoA ligase (tetradecanoate transport via vectoral Co-A coupling) (FACOAL140t2pp)
   H+ [periplasm] + ATP [cytosol] + tetradecanoate (n-C14:0) [periplasm] + Coenzyme A [cytosol] -> Diphosphate [cytosol] + H+ [cytosol] + Tetradecanoyl-CoA (n-C14:0CoA) [cytosol] + AMP [cytosol]
   Genes: ECO111_2171 or ECO111_2311

87. Fatty-acid-CoA thioesterase (tetradecanoate) (FACOAE140), EC 3.1.2.2
   Tetradecanoyl-CoA (n-C14:0CoA) + H2O -> H+ + tetradecanoate (n-C14:0) + Coenzyme A  (cytosol)
   Genes: ECO111_0485

88. Fatty-acid-CoA ligase (tetradecenoate transport via vectoral Co-A coupling) (FACOAL141t2pp)
   tetradecenoate (n-C14:1) [periplasm] + ATP [cytosol] + H+ [periplasm] + Coenzyme A [cytosol] -> H+ [cytosol] + Diphosphate [cytosol] + Tetradecenoyl-CoA (n-C14:1CoA) [cytosol] + AMP [cytosol]
   Genes: ECO111_2171 or ECO111_2311

89. Fatty-acid-CoA thioesterase (tetradecenoate) (FACOAE141)
   H2O + Tetradecenoyl-CoA (n-C14:1CoA) -> H+ + tetradecenoate (n-C14:1) + Coenzyme A  (cytosol)
   Genes: ECO111_0485

90. Fatty-acid-CoA ligase (hexadecanoate transport via vectoral Co-A coupling) (FACOAL160t2pp)
   ATP [cytosol] + H+ [periplasm] + Hexadecanoate (n-C16:0) [periplasm] + Coenzyme A [cytosol] -> Diphosphate [cytosol] + Palmitoyl-CoA (n-C16:0CoA) [cytosol] + AMP [cytosol] + H+ [cytosol]
   Genes: ECO111_2171 or ECO111_2311

91. Fatty-acid-CoA thioesterase (hexadecanoate) (FACOAE160), EC 3.1.2.2, 3.1.2.22
   Palmitoyl-CoA (n-C16:0CoA) + H2O -> H+ + Coenzyme A + Hexadecanoate (n-C16:0)  (cytosol)
   Genes: ECO111_0485

92. Fatty-acid-CoA ligase (hexadecenoate transport via vectoral Co-A coupling) (FACOAL161t2pp)
   ATP [cytosol] + Hexadecenoate (n-C16:1) [periplasm] + Coenzyme A [cytosol] + H+ [periplasm] -> Hexadecenoyl-CoA (n-C16:1CoA) [cytosol] + H+ [cytosol] + AMP [cytosol] + Diphosphate [cytosol]
   Genes: ECO111_2311 or ECO111_2171

93. Fatty-acid-CoA thioesterase (hexadecenoate) (FACOAE161)
   Hexadecenoyl-CoA (n-C16:1CoA) + H2O -> Hexadecenoate (n-C16:1) + H+ + Coenzyme A  (cytosol)
   Genes: ECO111_0485

94. Fatty-acid-CoA ligase (octadecanoate transport via vectoral Co-A coupling) (FACOAL180t2pp)
   ATP [cytosol] + H+ [periplasm] + octadecanoate (n-C18:0) [periplasm] + Coenzyme A [cytosol] -> H+ [cytosol] + AMP [cytosol] + Stearoyl-CoA (n-C18:0CoA) [cytosol] + Diphosphate [cytosol]
   Genes: ECO111_2171 or ECO111_2311

95. Fatty-acid-CoA thioesterase (octadecanoate) (FACOAE180), EC 3.1.2.2
   H2O + Stearoyl-CoA (n-C18:0CoA) -> H+ + octadecanoate (n-C18:0) + Coenzyme A  (cytosol)
   Genes: ECO111_0485

96. Fatty-acid-CoA ligase (octadecenoate transport via vectoral Co-A coupling) (FACOAL181t2pp)
   octadecenoate (n-C18:1) [periplasm] + ATP [cytosol] + H+ [periplasm] + Coenzyme A [cytosol] -> Diphosphate [cytosol] + H+ [cytosol] + AMP [cytosol] + Octadecenoyl-CoA (n-C18:1CoA) [cytosol]
   Genes: ECO111_2311 or ECO111_2171

97. Fatty-acid-CoA thioesterase (octadecenoate) (FACOAE181)
   Octadecenoyl-CoA (n-C18:1CoA) + H2O -> H+ + octadecenoate (n-C18:1) + Coenzyme A  (cytosol)
   Genes: ECO111_0485

98. Fatty-acid-CoA ligase (hexanoate transport via vectoral Co-A coupling) (FACOAL60t2pp)
   ATP [cytosol] + Hexanoate (n-C6:0) [periplasm] + Coenzyme A [cytosol] + H+ [periplasm] -> Diphosphate [cytosol] + H+ [cytosol] + AMP [cytosol] + Hexanoyl-CoA (n-C6:0CoA) [cytosol]
   Genes: ECO111_2311 or ECO111_2171

99. Fatty-acid-CoA thioesterase (hexanoate) (FACOAE60)
   Hexanoyl-CoA (n-C6:0CoA) + H2O -> H+ + Hexanoate (n-C6:0) + Coenzyme A  (cytosol)
   Genes: ECO111_0485

100. Fatty-acid-CoA ligase (octanoate transport via vectoral Co-A coupling) (FACOAL80t2pp)
   ATP [cytosol] + octanoate (n-C8:0) [periplasm] + Coenzyme A [cytosol] + H+ [periplasm] -> AMP [cytosol] + H+ [cytosol] + Octanoyl-CoA (n-C8:0CoA) [cytosol] + Diphosphate [cytosol]
   Genes: ECO111_2311 or ECO111_2171

101. Fatty-acid-CoA thioesterase (octanoate) (FACOAE80)
   H2O + Octanoyl-CoA (n-C8:0CoA) -> H+ + Coenzyme A + octanoate (n-C8:0)  (cytosol)
   Genes: ECO111_0485

102. Glucosamine-1-phosphate N-acetyltransferase (G1PACT), EC 2.3.1.157, 2.3.1.4
   Acetyl-CoA + D-Glucosamine 1-phosphate -> H+ + Coenzyme A + N-Acetyl-D-glucosamine 1-phosphate  (cytosol)
   Genes: ECO111_4563

103. UDP-N-acetylglucosamine diphosphorylase (UAGDP), EC 2.7.7.23
   H+ + UTP + N-Acetyl-D-glucosamine 1-phosphate -> Diphosphate + UDP-N-acetyl-D-glucosamine  (cytosol)
   Genes: ECO111_4563

104. UDP-N-acetylglucosamine:undecaprenylphosphate N-acetylglucosamine -1-phosphate transferase (ACGAMT)
   Undecaprenyl phosphate + UDP-N-acetyl-D-glucosamine -> UMP + Undecaprenyl diphospho N-acetyl-glucosamine  (cytosol)
   Genes: ECO111_4610

105. UDP-N-acetyl-D-mannosaminuronic acid transferase (ACMAMUT), EC 2.4.1.180
   UDP-N-acetyl-D-mannosaminouronate + Undecaprenyl diphospho N-acetyl-glucosamine -> UDP + H+ + Undecaprenyl-diphospho-N-acetylglucosamine-N-acetylmannosaminuronate  (cytosol)
   Genes: ECO111_4621

106. DTDP-N-4-acetamido-4,6-dideoxy-D-galactose transferase (AADDGT), EC 2.4.1.325
   dTDP-4-acetamido-4,6-dideoxy-D-galactose + Undecaprenyl-diphospho-N-acetylglucosamine-N-acetylmannosaminuronate -> dTDP + H+ + Undecaprenyl-diphospho N-acetylglucosamine-N-acetylmannosaminuronate-N-acetamido-4,6-dideoxy-D-galactose  (cytosol)
   Genes: ECO111_4619

107. UDP-N-acetylglucosamine 2-epimerase (UAG2E), EC 5.1.3.14
   UDP-N-acetyl-D-glucosamine <-> UDP-N-acetyl-D-mannosamine  (cytosol)
   Genes: ECO111_4612

108. UDP-N-acetyl-D-mannosamine oxidoreductase (UACMAMO), EC 1.1.1.336
   2 Nicotinamide adenine dinucleotide + H2O + UDP-N-acetyl-D-mannosamine -> UDP-N-acetyl-D-mannosaminouronate + 3 H+ + 2 Nicotinamide adenine dinucleotide - reduced  (cytosol)
   Genes: ECO111_4613

109. UDP-N-acetylglucosamine 1-carboxyvinyltransferase (UAGCVT), EC 2.5.1.7
   Phosphoenolpyruvate + UDP-N-acetyl-D-glucosamine -> Phosphate + UDP-N-acetyl-3-O-(1-carboxyvinyl)-D-glucosamine  (cytosol)
   Genes: ECO111_4014

110. UDP-N-acetylenolpyruvoylglucosamine reductase (UAPGR), EC 1.3.1.98
   H+ + UDP-N-acetyl-3-O-(1-carboxyvinyl)-D-glucosamine + Nicotinamide adenine dinucleotide phosphate - reduced -> Nicotinamide adenine dinucleotide phosphate + UDP-N-acetylmuramate  (cytosol)
   Genes: ECO111_4793

111. UDP-N-acetylmuramoyl-L-alanine synthetase (UAMAS), EC 6.3.2.8
   L-Alanine + UDP-N-acetylmuramate + ATP -> ADP + H+ + UDP-N-acetylmuramoyl-L-alanine + Phosphate  (cytosol)
   Genes: ECO111_0094

112. UDP-N-acetylmuramoyl-L-alanyl-D-glutamate synthetase (UAMAGS), EC 6.3.2.9
   ATP + UDP-N-acetylmuramoyl-L-alanine + D-Glutamate -> ADP + H+ + Phosphate + UDP-N-acetylmuramoyl-L-alanyl-D-glutamate  (cytosol)
   Genes: ECO111_0091

113. UDP-N-acetylmuramoyl-L-alanyl-D-glutamyl-meso-2,6-diaminopimelate synthetase (UAAGDS), EC 6.3.2.13
   meso-2,6-Diaminoheptanedioate + UDP-N-acetylmuramoyl-L-alanyl-D-glutamate + ATP -> ADP + H+ + Phosphate + UDP-N-acetylmuramoyl-L-alanyl-D-gamma-glutamyl-meso-2,6-diaminopimelate  (cytosol)
   Genes: ECO111_0088

114. Glucose-1-phosphate thymidylyltransferase (G1PTT), EC 2.7.7.24
   H+ + dTTP + D-Glucose 1-phosphate -> dTDPglucose + Diphosphate  (cytosol)
   Genes: ECO111_4615

115. DTDPglucose 4,6-dehydratase (TDPGDH), EC 4.2.1.46
   dTDPglucose -> dTDP-4-dehydro-6-deoxy-D-glucose + H2O  (cytosol)
   Genes: ECO111_4614 or ECO111_4614

116. DTDP-4-amino-4,6-dideoxy-D-glucose transaminase (TDPAGTA), EC 2.6.1.59
   dTDP-4-dehydro-6-deoxy-D-glucose + L-Glutamate -> 2-Oxoglutarate + dTDP-4-amino-4,6-dideoxy-D-galactose  (cytosol)
   Genes: ECO111_4617

117. DTDP-4-amino-4,6-dideoxy-D-glucose acetyltransferase (TDPADGAT), EC 2.3.1.210
   Acetyl-CoA + dTDP-4-amino-4,6-dideoxy-D-galactose -> dTDP-4-acetamido-4,6-dideoxy-D-galactose + Coenzyme A + H+  (cytosol)
   Genes: ECO111_4616

118. UTP-glucose-1-phosphate uridylyltransferase (irreversible) (GALUi), EC 2.7.7.64, 2.7.7.9
   H+ + D-Glucose 1-phosphate + UTP -> UDPglucose + Diphosphate  (cytosol)
   Genes: ECO111_1564

119. UDPglucose 6-dehydrogenase (UDPGD), EC 1.1.1.22
   2 Nicotinamide adenine dinucleotide + UDPglucose + H2O -> 3 H+ + UDP-D-glucuronate + 2 Nicotinamide adenine dinucleotide - reduced  (cytosol)
   Genes: ECO111_2754

120. GDP-mannose phyrophosphatase (GDPMNP), EC 3.6.1.-, 3.6.1.21
   GDP-D-mannose + H2O -> GMP + D-Mannose 1-phosphate + 2 H+  (cytosol)
   Genes: ECO111_3187

121. Glutamine-fructose-6-phosphate transaminase (GF6PTA), EC 2.6.1.16
   L-Glutamine + D-Fructose 6-phosphate -> L-Glutamate + D-Glucosamine 6-phosphate  (cytosol)
   Genes: ECO111_4562

122. Phosphoglucosamine mutase (PGAMT), EC 5.4.2.10
   D-Glucosamine 1-phosphate <-> D-Glucosamine 6-phosphate  (cytosol)
   Genes: ECO111_4001

123. Glutamate racemase (GLUR), EC 5.1.1.3
   D-Glutamate <-> L-Glutamate  (cytosol)
   Genes: ECO111_4792

124. GDP-D-mannose dehydratase (GMAND), EC 4.2.1.47
   GDP-D-mannose -> H2O + GDP-4-dehydro-6-deoxy-D-mannose  (cytosol)
   Genes: ECO111_2772

125. Myo-inositol 1-phosphatase (MI1PP), EC 3.1.3.25
   1D-myo-Inositol 1-phosphate + H2O -> Phosphate + myo-Inositol  (cytosol)
   Genes: ECO111_3257

126. Undecaprenyl-diphosphatase (UDCPDP)
   H2O + Undecaprenyl diphosphate -> H+ + Undecaprenyl phosphate + Phosphate  (cytosol)
   Genes: ECO111_0909 or ECO111_1659 or ECO111_3880

127. Undecaprenyl phosphate 4-amino-4-deoxy L-arabinose synthase (UPLA4NT)
   uridine 5''-diphospho-{beta}-4-deoxy-4-amino-L-arabinose + Undecaprenyl phosphate -> undecaprenyl phosphate-4-amino-4-deoxy-L-arabinose + UDP  (cytosol)
   Genes: ECO111_3003

128. Undecaprenyl-diphosphatase (periplasm) (UDCPDPpp)
   H2O + Undecaprenyl diphosphate -> Phosphate + Undecaprenyl phosphate + H+  (periplasm)
   Genes: ECO111_1659 or ECO111_3880 or ECO111_0909

Genes: ECO111_1022, ECO111_0181, ECO111_1370, ECO111_3071, ECO111_1372, ECO111_3565, ECO111_1371, ECO111_4619, ECO111_4610, ECO111_4621, ECO111_0411, ECO111_0095, ECO111_1671, ECO111_3169, ECO111_3170, ECO111_0434, ECO111_0485, ECO111_2311, ECO111_2171, ECO111_4563, ECO111_4615, ECO111_1564, ECO111_3187, ECO111_4562, ECO111_4792, ECO111_2772, ECO111_3257, ECO111_0090, ECO111_4001, ECO111_4616, ECO111_4617, ECO111_4614, ECO111_0088, ECO111_4613, ECO111_4612, ECO111_4014, ECO111_0093, ECO111_0091, ECO111_0094, ECO111_4793, ECO111_0909, ECO111_1659, ECO111_3880, ECO111_2754, ECO111_0089, ECO111_3003